Skeletal Muscle ['T1(81365)'] (ACabbia/tissueModels-distance): Drug metabolism
Organism: an organism or community that the file does not name
24 reactions and 13 genes.
The model file names no subsystems; reactions are grouped by the subsystem or pathway that their identifiers have in BiGG, VMH, KEGG or MetaCyc, so a group may be only a fragment of its pathway.

- 3'-S-hydroxy-pravastatin-CoA + 2 coenzyme A(4-) + 2 FAD + 2 H2O + 2 NAD(1-) -> 3'-S-hydroxy-pravastatin-tetranor-CoA + 2 acetyl-CoA(4-) + 2 FADH2(2-) + 2 H+ + 2 NADH(2-) + dioxygen in the mitochondrion. beta oxidation of 3''-S-hydroxy-pravastatin-CoA to tatranor-CoA derivative in hepatocytes, mitochondria, encoded by HGNC:4801 and HGNC:4803 and HGNC:92.
- 3'-S-hydroxy-pravastatin-tetranor-CoA [mitochondrion] <-> 3'-S-hydroxy-pravastatin-tetranor-CoA [cytoplasm]. 3HPVSTETCOAitm, no gene assigned.
- 3'-S-hydroxy-pravastatin-tetranor-CoA + H2O -> 3'-S-hydroxy-pravastatin-tetranor + coenzyme A(4-) + H+ in the cytoplasm. 3HPVSTEThc, no gene assigned.
- 3'-S-hydroxy-pravastatin-tetranor [cytoplasm] <-> 3'-S-hydroxy-pravastatin-tetranor [extracellular space]. exit of 3''-S-hydroxy-pravastatin-tetranor into hepatic vein, no gene assigned.
- 3'-S-hydroxy-pravastatin + ATP(4-) + coenzyme A(4-) -> 3'-S-hydroxy-pravastatin-CoA + AMP(2-) + diphosphate(3-) in the cytoplasm. 3HPVSCOAhc, no gene assigned.
- 3'-S-hydroxy-pravastatin-CoA [mitochondrion] <-> 3'-S-hydroxy-pravastatin-CoA [cytoplasm]. 3HPVSCOAitm, no gene assigned.
- 3'-S-hydroxy-pravastatin [cytoplasm] <-> 3'-S-hydroxy-pravastatin [extracellular space]. 3''-hydroxy pravastatin exit into portal blood, no gene assigned.
- atorvastatin-acid [extracellular space] + H+ [extracellular space] <-> atorvastatin-acid [cytoplasm] + H+ [cytoplasm]. uptake of atorvastatin by enterocytes by MCT1, encoded by HGNC:10922.
- deoxy-fluvastatin-dinor [cytoplasm] <-> deoxy-fluvastatin-dinor [extracellular space]. exit of deoxy-fluvastatin-dinor into hepatic vein for excretion in urine, no gene assigned.
- ATP(4-) [cytoplasm] + N-desisopropyl-fluvastatin [cytoplasm] + H2O [cytoplasm] -> ADP(3-) [cytoplasm] + N-desisopropyl-fluvastatin [extracellular space] + H+ [cytoplasm] + phosphate [cytoplasm]. efflux of N-desisopropyl-fluvastatin into bile for excretion into faeces, no gene assigned.
- deoxy-fluvastatin-dinor [cytoplasm] <-> deoxy-fluvastatin-dinor [peroxisome]. DEOXFVSitx, no gene assigned.
- N-desisopropyl-fluvastatin [cytoplasm] <-> N-desisopropyl-fluvastatin [endoplasmic reticulum]. DESFVSitr, no gene assigned.
- cerivastatin-M1-glucuronide + H2O -> cerivastatin-M1 + D-glucuronate in the endoplasmic reticulum. beta-glucuronidase of cerivastatin-M1-glucuronide to M1 form, encoded by HGNC:4696.
- cerivastatin-M1 + UDP-alpha-D-glucuronate(3-) -> cerivastatin-M1-glucuronide + H+ + UDP(3-) in the endoplasmic reticulum. glucuronidation of cerivastatin-M1, encoded by HGNC:12530 or HGNC:12535.
- cerivastatin-M23-glucuronide + H2O -> cerivastatin-M23 + D-glucuronate in the endoplasmic reticulum. beta-glucuronidase of cerivastatin-M23-glucuronide to M23 form, encoded by HGNC:4696.
- cerivastatin-M23 + UDP-alpha-D-glucuronate(3-) -> cerivastatin-M23-glucuronide + H+ + UDP(3-) in the endoplasmic reticulum. glucuronidation of cerivastatin-M23, encoded by HGNC:12530 or HGNC:12535.
- coenzyme A(4-) + fluvastatin + 3 H2O + 3 NAD(1-) -> acetyl-CoA(4-) + deoxy-fluvastatin-dinor + hydrogen peroxide + 3 H+ + 3 NADH(2-) + dioxygen in the peroxisome. formation of deoxy-fluvastatin-dinor, encoded by HGNC:119 and HGNC:3247 and HGNC:5213 and HGNC:82.
- 3 S-adenosyl-L-homocysteine + fluvastatin + 4 H+ + NADPH(4-) + dioxygen -> 3 S-adenosyl-L-methionine + N-desisopropyl-fluvastatin + hydrogen peroxide + NADP(3-) in the endoplasmic reticulum. oxidation of fluvastatin to N-desisopropyl-fluvastatin in hepatocytes, encoded by HGNC:2623.
- fluvastatin [cytoplasm] <-> fluvastatin [extracellular space]. efflux of fluvastatin from enterocytes into portal blood, no gene assigned.
- fluvastatin [extracellular space] + hydrogencarbonate [cytoplasm] <-> fluvastatin [cytoplasm] + hydrogencarbonate [extracellular space]. uptake of fluvastatin by enterocytes, encoded by HGNC:10962.
- fluvastatin [cytoplasm] <-> fluvastatin [peroxisome]. FVSitx, no gene assigned.
- fluvastatin [cytoplasm] <-> fluvastatin [endoplasmic reticulum]. FVSitr, no gene assigned.
- H2O + simvastatin-acyl-glucuronide -> D-glucuronate + H+ + simvastatin dihydroxy acid form in the endoplasmic reticulum. beta-glucuronidation of simvastatin-acyl-glucuronide to simvastatin dihydroxy acid form, encoded by HGNC:4696.
- simvastatin dihydroxy acid form + UDP-alpha-D-glucuronate(3-) -> simvastatin-acyl-glucuronide + UDP(3-) in the endoplasmic reticulum. glucuronidation of the open acid form of simvastatin, encoded by HGNC:12530 or HGNC:12535.